One subsystem of RA9 (SystemsBioinformatics/pub-data), a genome-scale metabolic model of Pseudomonas putida KT2440: 14 reactions and 5 genes.

- 3-Oxohexanoyl-[acp] + NADPH + H+ -> NADP+ + D-3-Hydroxyhexanoyl-[acp] in the system. (R)-3-hydroxyhexanoyl-[acyl-carrier-protein]:NADP+ oxidoreductase;(R)-3-hydroxyhexanoyl-[acp] reductase (EC 2.3.1.86, 2.3.1.85, 1.1.1.100), encoded by PP_2783.
- D-3-Hydroxyhexanoyl-[acp] -> (2E)-Hexenoyl-[acp] + H2O in the system. (3R)-3-hydroxyhexanoyl-[acyl-carrier protein] dehydratase;(R)-3-hydroxyhexanoyl-[acp] dehydratase;(R)3-hydroxyhexanoyl-[acp]-[acyl-carrier protein]hydro-lyase (trans-hex-2-enoyl-[acyl-carrier-protein]-forming) (EC 2.3.1.86, 2.3.1.85, 4.2.1.59), encoded by PP_1602.
- Acetoacetyl-ACP + NADPH + H+ -> Beta-3-hydroxybutyryl-ACPs + NADP+ in the system. acetoacetyl-[acyl-carrier-protein]:NADPH+ oxidoreductase;acetoacyl-[acp] reductase;3-oxoacyl-[acyl-carrier-protein] reductase;acetoacetyl-[acyl-carrier protein] reductase;acetoacetyl-[acp] reductase (EC 2.3.1.86, 2.3.1.85, 1.1.1.100), encoded by PP_0581 or PP_1914 or PP_2783.
- Beta-3-hydroxybutyryl-ACPs -> Crotonyl-ACPs + H2O in the system. (R)-3-hydroxybutanoyl-[acp] dehydratase;3-hydroxyacyl-ACP dehydratase, mitochondrial;(R)-3-hydroxybutanoyl-[acyl-carrier protein] hydro-lyase;(3R)-3-hydroxybutanoyl-[acyl-carrier-protein] dehydrase;(3R)-3-hydroxybutanoyl-[acyl-carrier protein] dehydratase (EC 2.3.1.86, 2.3.1.85, 4.2.1.59), encoded by PP_1602.
- 3-oxododecanoyl-acp + NADPH + H+ -> NADP+ + D-3-Hydroxydodecanoyl-[acp] in the system. (R)-3-hydroxydodecanoyl-[acp] reductase;(R)-3-hydroxydodecanoyl-[acyl-carrier-protein]:NADP+ oxidoreductase (EC 2.3.1.86, 2.3.1.85, 1.1.1.100), encoded by PP_2783.
- D-3-Hydroxydodecanoyl-[acp] -> (2E)-Dodecenoyl-[acp] + H2O in the system. (R)-3-hydroxydodecanoyl-[acp] dehydratase;(R)3-hydroxydodecanoyl-[acp]-[acyl-carrier protein]hydro-lyase (trans-dodeca-2-enoyl-[acyl-carrier-protein]-forming);(3R)-3-hydroxydodecanoyl dehydratase;3-hydroxydodecanoyl-[acyl-carrier protein] dehydratase;(3R)-3-hydroxydodecanoyl-[acyl-carrier protein] dehydratase (EC 2.3.1.86, 2.3.1.85, 4.2.1.59), encoded by PP_1602.
- 3-oxodecanoyl-acp + NADPH + H+ -> (R)-3-Hydroxydecanoyl-[acyl-carrier protein] + NADP+ in the system. (R)-3-hydroxydecanoyl-[acp] reductase;(R)-3-hydroxydecanoyl-[acyl-carrier-protein]:NADP+ oxidoreductase (EC 2.3.1.86, 2.3.1.85, 1.1.1.100), encoded by PP_2783.
- (R)-3-Hydroxydecanoyl-[acyl-carrier protein] -> O-(S-2E-decenoylpantetheine-4'-phosphoryl)-L-serine residue + H2O in the system. (R)-3-hydroxydecanoyl-[acp] dehydratase;(3R)-3-hydroxydecanoyl-[acp] dehydratase;(3R)-3-hydroxydecanoyl-[acyl-carrier protein] dehydratase;3-hydroxydecanoyl-[acyl-carrier-protein] dehydratase;(R)3-hydroxydecenoyl-[acp]-[acyl-carrier protein]hydro-lyase (trans-Delta2-decenoyl-[acyl-carrier-protein]-forming);3-hydroxydecanoyl-[acp] dehydrase (EC 2.3.1.86, 2.3.1.85, 4.2.1.59), encoded by PP_1602 or PP_4174.
- 3-oxooctanoyl-acp + NADPH + H+ -> 3-Hydroxy-octanoyl-ACPs + NADP+ in the system. (R)-3-hydroxyoctanoyl-[acp] reductase;(R)-3-hydroxyoctanoyl-[acyl-carrier-protein]:NADP+ oxidoreductase (EC 2.3.1.86, 2.3.1.85, 1.1.1.100), encoded by PP_2783.
- 3-Hydroxy-octanoyl-ACPs -> (2E)-Octenoyl-[acp] + H2O in the system. 3-hydroxyoctanoyl-[acp] dehydratase;(R)3-hydroxyoctanoyl-[acp]-[acyl-carrier protein]hydro-lyase (trans-oct-2-enoyl-[acyl-carrier-protein]-forming);(3R)-3-hydroxyoctanoyl-[acyl-carrier protein] dehydratase;3-hydroxyoctanoyl-[acyl-carrier-protein] dehydratase;(R)-3-hydroxyoctanoyl-[acp]dehydratase (EC 2.3.1.86, 2.3.1.85, 4.2.1.59), encoded by PP_1602.
- 3-oxotetradecanoyl-acp + NADPH + H+ -> NADP+ + HMA in the system. (R)-3-hydroxymyristoyl-[acyl-carrier-protein]:NADP+ oxidoreductase;(R)-3-hydroxymyristoyl-[acp] reductase (EC 2.3.1.86, 2.3.1.85, 1.1.1.100), encoded by PP_2783.
- HMA -> (2E)-Tetradecenoyl-[acp] + H2O in the system. (R)-3-hydroxymyristoyl-[acp] dehydratase;3-hydroxymyristoyl-[acyl-carrier protein] dehydratase;(R)3-hydroxymyristoyl-[acp]-[acyl-carrier protein]hydro-lyase (trans-tetradeca-2-enoyl-[acyl-carrier-protein]-forming);(3R)-3-hydroxymyristoyl-[acyl-carrier protein] dehydratase (EC 2.3.1.86, 2.3.1.85, 4.2.1.59), encoded by PP_1602.
- 3-oxohexadecanoyl-acp + NADPH + H+ -> NADP+ + O-(S-3R-hydroxyhexadecanoylpantetheine-4'-phosphoryl)-L-serine residue in the system. (R)-3-hydroxypalmitoyl-[acyl-carrier-protein]:NADP+ oxidoreductase;(R)-3-hydroxypalmitoyl-[acp] reductase (EC 2.3.1.86, 2.3.1.85, 1.1.1.100), encoded by PP_2783.
- O-(S-3R-hydroxyhexadecanoylpantetheine-4'-phosphoryl)-L-serine residue -> (2E)-Hexadecenoyl-[acp] + H2O in the system. (3R)-3-hydroxypalmitoyl-[acyl-carrier protein] dehydratase;3-hydroxypalmitoyl-[acp] dehydratase;3-hydroxypalmitoyl-ACP dehydratase;(R)-3-hydroxypalmitoyl-ACP dehydratase (EC 2.3.1.86, 2.3.1.85, 4.2.1.59), encoded by PP_1602. PMID 4881058.

Subsystem: palmitate biosynthesis I (animals and fungi)